KBase model GCF_001421015.1: Fructose and mannose metabolism
Organism: Paenibacillus bovis
9 reactions and 11 genes.
The model file names no subsystems; reactions are grouped by the subsystem or pathway that their identifiers have in BiGG, VMH, KEGG or MetaCyc, so a group may be only a fragment of its pathway.

reaction | equation | compartment | EC | gene rule | PMID
rxn01492_c0: ATP:D-fructose-1-phosphate 6-phosphotransferase | ATP + D-fructose-1-phosphate ⇌ ADP + H+ + D-fructose-1,6-bisphosphate | cytosol | 2.7.1.56 | AR543_RS22795 and AR543_RS10135 | -
rxn01870_c0: D-Fructose 1-phosphate D-glyceraldehyde-3-phosphate-lyase | D-fructose-1-phosphate ⇌ Glycerone-phosphate + D-Glyceraldehyde | cytosol | 4.1.2.13 | AR543_RS03350 | -
rxn01621_c0: L-Rhamnulose-1-phosphate lactaldehyde-lyase | L-Rhamnulose 1-phosphate ⇌ Glycerone-phosphate + L-Lactaldehyde | cytosol | 4.1.2.19 | AR543_RS12440 or AR543_RS13315 | -
rxn03962_c0: GDP-L-fucose:NADP+ 4-oxidoreductase (3,5-epimerizing) | NADP + GDP-L-fucose ⇌ NADPH + H+ + GDP-4-dehydro-D-rhamnose | cytosol | 1.1.1.271 | AR543_RS05115 | -
rxn01761_c0: L-Rhamnose ketol-isomerase | L-Rhamnose ⇌ L-Rhamnulose | cytosol | 5.3.1.14 | AR543_RS12445 | -
rxn02161_c0: ATP:L-rhamnulose 1-phosphotransferase | ATP + L-Rhamnulose ⇌ ADP + H+ + L-Rhamnulose 1-phosphate | cytosol | 2.7.1.5 | AR543_RS12450 | -
rxn01329_c0: D-Mannose 6-phosphate 1,6-phosphomutase | D-mannose-6-phosphate ⇌ D-Mannose1-phosphate | cytosol | 5.4.2.8 | AR543_RS22600 | -
rxn00640_c0: GDP:D-mannose-1-phosphate guanylyltransferase | GDP + D-Mannose1-phosphate ⇌ Phosphate + GDP-mannose | cytosol | 2.7.7.22 | AR543_RS05160 | -
rxn00642_c0: GDP-mannose 4,6-hydro-lyase (GDP-4-dehydro-6-deoxy-D-mannose-forming) | GDP-mannose → H2O + GDP-4-dehydro-D-rhamnose | cytosol | 4.2.1.47 | AR543_RS05120 | -

Genes: AR543_RS05120, AR543_RS22795, AR543_RS10135, AR543_RS12450, AR543_RS03350, AR543_RS05160, AR543_RS05115, AR543_RS12445, AR543_RS12440, AR543_RS13315, AR543_RS22600